One subsystem of GCA_000828055.2 (dienerlab/2026_strain_course), a genome-scale metabolic model of an organism or community that the file does not name: 5 reactions and 1 gene.

reaction | equation | compartment | EC | gene rule | PMID
GTP 7,8-8,9-dihydrolase | H2O + GTP -> 2 H+ + Formate + 7,8-Dihydroneopterin 3'-triphosphate | cytosol | 3.5.4.16 | CP010523_2_1537 | -
formamidopyrimidine nucleoside triphosphate amidohydrolase | H2O + Formamidopyrimidine nucleoside triphosphate <-> H+ + Formate + 2,5-Diaminopyrimidine nucleoside triphosphate | cytosol | 3.5.4.16 | CP010523_2_1537 | -
2,5-Diaminopyrimidine nucleoside triphosphate mutase | 2,5-Diaminopyrimidine nucleoside triphosphate <-> 2,5-Diamino-6-(5'-triphosphoryl-3',4'-trihydroxy-2'-oxopentyl)- amino-4-oxopyrimidine | cytosol | 3.5.4.16 | CP010523_2_1537 | -
2-Amino-4-hydroxy-6-(erythro-1,2,3-trihydroxypropyl) dihydropteridine triphosphate hydrolase | 2,5-Diamino-6-(5'-triphosphoryl-3',4'-trihydroxy-2'-oxopentyl)- amino-4-oxopyrimidine -> H2O + 7,8-Dihydroneopterin 3'-triphosphate | cytosol | 3.5.4.16 | CP010523_2_1537 | -
GTP 8,9-hydrolase | H2O + GTP -> H+ + Formamidopyrimidine nucleoside triphosphate | cytosol | 3.5.4.16 | CP010523_2_1537 | -

Subsystem: preQ0 biosynthesis